One subsystem of Lactobacillus rhamnosus strain HCT70 (Tjmoutinho/Lactobacillus), a genome-scale metabolic model of Lacticaseibacillus rhamnosus: 3 reactions and 2 genes.
The model file names no subsystems; reactions are grouped by the subsystem or pathway that their identifiers have in BiGG, VMH, KEGG or MetaCyc, so a group may be only a fragment of its pathway.

1. (S)-malate hydro-lyase (fumarate-forming), EC 4.2.1.2
   L-Malate ⇌ H2O + Fumarate  (cytosol)
   Genes: 47715_._207_._peg_._1138

2. 3-Carboxy-1-hydroxypropyl-ThPP:lipoamde, EC 1.2.4.2
   Lipoamide + 3-Carboxy-1-hydroxypropyl-ThPP ⇌ TPP + S-Succinyldihydrolipoamide  (cytosol)
   Genes: 47715_._207_._peg_._10

3. 2-Oxoglutarate:Thiamin diphosphate 2-oxidoreductase(decarboxylating, EC 1.2.4.2
   2-Oxoglutarate + TPP + H+ → CO2 + 3-Carboxy-1-hydroxypropyl-ThPP  (cytosol)
   Genes: 47715_._207_._peg_._10

Genes: 47715_._207_._peg_._10, 47715_._207_._peg_._1138

Subsystem: Citrate cycle (TCA cycle)